Arginine and proline metabolism in Homo sapiens
Subsystem of blankName (saracardoso/Metabolic_Models), a genome-scale metabolic model of Homo sapiens. It holds 65 reactions and 53 genes.

reaction | equation | compartment | EC | gene rule | PMID
MAR03809 | citrulline + H+ + Pi => carbamoyl-phosphate + ornithine | mitochondria | 2.1.3.3 | OTC | 12788037, 893420 Closed in the default model.
MAR03807 | AKG + ornithine <=> glutamate + L-glutamate 5-semialdehyde | mitochondria | 2.6.1.13 | OAT | 11465067, 3816496, 6819292
MAR03806 | glutamate + 2 H+ + NADH <=> H2O + L-glutamate 5-semialdehyde + NAD+ | mitochondria | 1.5.1.12 | ALDH4A1 | 1286669, 2211729
MAR03820 | 1-pyrroline-5-carboxylate + H+ + H2O <=> L-glutamate 5-semialdehyde | mitochondria | 1.5.1.12 | ALDH4A1 | 1286669, 2211729, 8621661
MAR03895 | ATP + glutamate => ADP + glutamyl-5-phosphate | mitochondria | 2.7.2.11 | ALDH18A1 | 10736367, 8761662
MAR03897 | glutamyl-5-phosphate + H+ + NADPH => L-glutamate 5-semialdehyde + NADP+ + Pi | mitochondria | 1.2.1.41 | ALDH18A1 | 10736367, 8761662
MAR08416 | acetyl-CoA + glutamate => CoA + H+ + N-acetyl-L-glutamate | mitochondria | - | NAGS | -
MAR03816 | arginine + H2O => ornithine + urea | cytosol | 3.5.3.1 | ARG2 or ARG1 | 12055339, 3583682, 743206, 9144563
MAR04212 | H+ + ornithine => CO2 + putrescine | cytosol | 4.1.1.17 | ODC1 | 10623504, 15670771, 6853503, 8608396
MAR04075 | putrescine + S-adenosylmethioninamine => 5-methylthioadenosine + H+ + spermidine | cytosol | 2.5.1.16 | SRM | 2730590, 3109311
MAR05384 | 5-methylthioadenosine + Pi => adenine + methylthioribose-1p | cytosol | 2.4.2.28 | MTAP | 1903946, 415762, 5378381, 7732755
MAR04077 | S-adenosylmethioninamine + spermidine => 5-methylthioadenosine + H+ + spermine | cytosol | 2.5.1.16, 2.5.1.22 | SMS or SRM | 2730590, 3109311
MAR06938 | CoA + H+ + N1-acetylspermidine <=> acetyl-CoA + spermidine | cytosol | 2.3.1.57 | SAT1 or SAT2 | 10978316
MAR06940 | CoA + H+ + N8-acetylspermidine <=> acetyl-CoA + spermidine | cytosol | - | - | -
MAR08603 | acetyl-CoA + putrescine => CoA + H+ + N-acetylputrescine | cytosol | 2.3.1.57 | SAT1 or SAT2 | -
MAR08604 | H2O + N-acetylputrescine + O2 => H+ + H2O2 + N4-acetylaminobutanal + NH3 | cytosol | 1.4.3.4 | AOC1 or MAOB or AOC3 or AOC2 or MAOA | -
MAR08605 | H2O + N4-acetylaminobutanal + NAD+ => 4-acetamidobutanoate + 2 H+ + NADH | cytosol | 1.2.1.3 | ALDH3A2 or ALDH2 or ALDH1B1 or ALDH9A1 or ALDH7A1 | -
MAR06965 | dehydrospermidine + H+ + NADH <=> NAD+ + spermidine | cytosol | 2.5.1.46 | DHPS | 9188485, 9188485, 9188485, 9188485
MAR08606 | H2O + O2 + putrescine => 4-aminobutanal + H+ + H2O2 + NH3 | cytosol | 1.4.3.22 | AOC1 or AOC2 | -
MAR08425 | H2O + N-acetylornithine <=> acetate + ornithine | cytosol | 3.5.1.14 | ABHD14A-ACY1 or ACY1 | -
MAR03832 | arginine + H2O => citrulline + H+ + NH3 | cytosol | 3.5.3.6 | - | - Closed in the default model.
MAR03956 | CO2 + H2O => H+ + HCO3- | mitochondria | 4.2.1.1 | CA5B or CA5A | -
MAR04073 | H+ + SAM => CO2 + S-adenosylmethioninamine | cytosol | 4.1.1.50 | AMD1 | 1764068
MAR04190 | arginine + H+ + NADPH + O2 => H2O + N-(omega)-hydroxyarginine + NADP+ | cytosol | 1.14.13.39 | NOS2 or NOS1 or NOS3 | 11125020, 7515853 Closed in the default model.
MAR03993 | 2 N-(omega)-hydroxyarginine + NADPH + 2 O2 => 2 citrulline + H+ + 2 H2O + NADP+ + 2 NO | cytosol | 1.14.13.39 | NOS2 or NOS1 or NOS3 | - Closed in the default model.
MAR04191 | arginine + H+ => agmatine + CO2 | mitochondria | 4.1.1.19 | AZIN2 | 10800966, 14738999
MAR04424 | agmatine + H2O => putrescine + urea | mitochondria | 3.5.3.11 | AGMAT | 11804860, 14648699 Closed in the default model.
MAR04422 | H+ + ornithine => CO2 + putrescine | extracellular | 4.1.1.17 | ODC1 | 10623504, 15670771, 6853503, 8608396
MAR04423 | H2O + O2 + putrescine => 4-aminobutanal + H+ + H2O2 + NH3 | extracellular | 1.4.3.10, 1.4.3.6 | AOC1 or AOC3 or AOC2 | 12072962, 15795708, 17006978, 6403048 Closed in the default model.
MAR04583 | creatine + H+ + SAH <=> guanidinoacetate + SAM | cytosol | 2.1.1.2 | GAMT | 11165387, 12969151, 13192118, 15465786, 8547310
MAR06932 | H2O + O2 + spermine => H+ + H2O2 + NH3 + spermine monoaldehyde | extracellular | 1.4.3.6, 1.4.3.21, 1.4.3.22 | AOC1 or AOC3 or AOC2 | 7040832, 10047787 Closed in the default model.
MAR06935 | H2O + O2 + spermine monoaldehyde => H+ + H2O2 + NH3 + spermine dialdehyde | extracellular | 1.4.3.6, 1.4.3.21, 1.4.3.22 | AOC1 or AOC3 or AOC2 | 10047787, 7040832 Closed in the default model.
MAR06942 | H2O + O2 + spermidine => H+ + H2O2 + NH3 + spermidine monoaldehyde 1 | extracellular | 1.4.3.6, 1.4.3.21, 1.4.3.22 | AOC1 or AOC3 or AOC2 | 10047787, 7040832 Closed in the default model.
MAR06948 | H2O + O2 + spermidine monoaldehyde 1 => H+ + H2O2 + NH3 + spermidine dialdehyde | extracellular | 1.4.3.6, 1.4.3.21, 1.4.3.22 | AOC1 or AOC3 or AOC2 | 7040832, 10047787 Closed in the default model.
MAR06945 | H2O + O2 + spermidine => H+ + H2O2 + NH3 + spermidine monoaldehyde 2 | extracellular | 1.4.3.6, 1.4.3.21, 1.4.3.22 | AOC1 or AOC3 or AOC2 | 7040832, 10047787 Closed in the default model.
MAR06951 | H2O + O2 + spermidine monoaldehyde 2 => H+ + H2O2 + NH3 + spermidine dialdehyde | extracellular | 1.4.3.6, 1.4.3.21, 1.4.3.22 | AOC1 or AOC3 or AOC2 | 10047787, 7040832 Closed in the default model.
MAR06966 | 1,3-diaminopropane + 1-pyrroline <=> dehydrospermidine | cytosol | 2.5.1.46 | DHPS | 9188485, 9188485, 9188485, 9188485
MAR08426 | arginine + H2O => ornithine + urea | mitochondria | 3.5.3.1 | ARG2 or ARG1 | - Closed in the default model.
MAR08427 | ADP + creatine-phosphate + H+ => ATP + creatine | mitochondria | 2.7.3.2 | CKM or CKMT2 or CKB or CKMT1A or CKMT1B | - Closed in the default model.
MAR08431 | creatine-phosphate => creatinine + Pi | cytosol | - | - | -
MAR08432 | FAD + sarcosine + THF => 5,10-methylene-THF + FADH2 + glycine | mitochondria | 1.5.8.3 | SARDH | -
MAR00251: 2, 3-Diketo-5-Methylthio-1-Phosphopentane Degradation Reaction | 2,3-diketo-5-methylthiopentyl-1-phosphate + H2O + O2 => 4-methylthio-2-oxobutanoic acid + formate + 2 H+ + Pi | cytosol | - | - | 2543672 Closed in the default model.
MAR08607 | 4-methylthio-2-oxobutanoic acid + glutamine + 2 H+ => glutamate + methionine | cytosol | - | - | - Closed in the default model.
MAR02023: L-Arginine, NADPH:Oxygen Oxidoreductase (Nitric-Oxide-Forming) | arginine + 2 NADPH + 2 O2 => citrulline + 2 H2O + 2 NADP+ + NO | cytosol | 1.14.13.39 | NOS2 or NOS1 or NOS3 | 11125020, 7515853
MAR03819 | 1-pyrroline-5-carboxylate + H+ + H2O <=> L-glutamate 5-semialdehyde | cytosol | 1.5.1.12 | ALDH4A1 | -
MAR03833 | 1-pyrroline-5-carboxylate + 2 H+ + NADPH => NADP+ + proline | cytosol | 1.5.1.2 | PYCR3 or PYCR2 or PYCR1 or LEFTY1 | 12514185, 2722838, 3768405, 6250440 Closed in the default model.
MAR04776 | AKG + O2 + proline => CO2 + succinate + trans-4-hydroxy-L-proline | cytosol | 1.14.11.2 | P4HA2 or P4HA1 or P4HA3 | - Closed in the default model.
MAR04778 | NAD+ + trans-4-hydroxy-L-proline => 2 H+ + L-1-pyrroline-3-hydroxy-5-carboxylate + NADH | cytosol | 1.5.1.2 | PYCR3 or PYCR2 or PYCR1 or LEFTY1 | 12514185, 3768405, 6250440, 675382 Closed in the default model.
MAR04780 | NADP+ + trans-4-hydroxy-L-proline => 2 H+ + L-1-pyrroline-3-hydroxy-5-carboxylate + NADPH | cytosol | 1.5.1.2 | PYCR3 or PYCR2 or PYCR1 or LEFTY1 | 12514185, 3768405, 6250440, 675382 Closed in the default model.
MAR08610 | FAD + proline => 1-pyrroline-5-carboxylate + FADH2 + H+ | cytosol | 1.5.99.8 | PRODH2 | -
MAR03835 | 1-pyrroline-5-carboxylate + 2 H+ + NADH => NAD+ + proline | cytosol | 1.5.1.2 | PYCR3 or PYCR2 or PYCR1 or LEFTY1 | 12376638, 12514185, 16730026, 3768405, 6250440, 9003320 Closed in the default model.
MAR03837 | 1-pyrroline-5-carboxylate + 2 H+ + NADH => NAD+ + proline | mitochondria | 1.5.1.2 | PYCR3 or PYCR2 or PYCR1 or LEFTY1 | - Closed in the default model.
MAR04777 | AKG + O2 + proline => CO2 + succinate + trans-4-hydroxy-L-proline | mitochondria | 1.14.11.2 | P4HA2 or P4HA1 or P4HA3 | - Closed in the default model.
MAR04779 | NAD+ + trans-4-hydroxy-L-proline => 2 H+ + L-1-pyrroline-3-hydroxy-5-carboxylate + NADH | mitochondria | 1.5.1.2 | PYCR3 or PYCR2 or PYCR1 or LEFTY1 | 12514185, 3768405, 6250440, 675382
MAR04784 | 2 H2O + L-1-pyrroline-3-hydroxy-5-carboxylate + NAD+ => H+ + L-erythro-4-hydroxyglutamate + NADH | mitochondria | 1.5.1.12 | ALDH4A1 | 1286669, 15535970, 2211729
MAR04786 | AKG + L-erythro-4-hydroxyglutamate => 4-hydroxy-2-oxoglutarate + glutamate | mitochondria | 2.6.1.1, 2.6.1.23 | GOT1 or GOT2 | -
MAR04787 | 4-hydroxy-2-oxoglutarate => glyoxalate + pyruvate | mitochondria | 4.1.3.16 | HOGA1 | -
MAR08097 | 2 H+ + L-erythro-4-hydroxyglutamate + NADH <=> H2O + L-4-hydroxyglutamate semialdehyde + NAD+ | mitochondria | 1.5.1.12 | ALDH4A1 | -
MAR08096 | H+ + H2O + L-1-pyrroline-3-hydroxy-5-carboxylate <=> L-4-hydroxyglutamate semialdehyde | mitochondria | 1.5.1.12 | ALDH4A1 | -
MAR08098 | L-erythro-4-hydroxyglutamate + OAA => 4-hydroxy-2-oxoglutarate + aspartate | mitochondria | 2.6.1.21 | GOT2 | -
MAR04785 | 2 H2O + L-1-pyrroline-3-hydroxy-5-carboxylate + NADP+ => H+ + L-erythro-4-hydroxyglutamate + NADPH | mitochondria | 1.5.1.12 | ALDH4A1 | 1286669, 2211729
MAR04781 | NADP+ + trans-4-hydroxy-L-proline => 2 H+ + L-1-pyrroline-3-hydroxy-5-carboxylate + NADPH | mitochondria | 1.5.1.2 | PYCR3 or PYCR2 or PYCR1 or LEFTY1 | 12514185, 3768405, 6250440, 675382 Closed in the default model.
MAR08611 | FAD + proline => 1-pyrroline-5-carboxylate + FADH2 + H+ | mitochondria | 1.5.99.8 | PRODH or PRODH2 | - Closed in the default model.
MAR03838 | 1-pyrroline-5-carboxylate + H+ + ubiquinol => proline + ubiquinone | mitochondria | 1.5.99.8 | PRODH or PRODH2 | 18506409 Closed in the default model.
MAR08609 | 1-pyrroline-5-carboxylate + 2 H+ + NADPH => NADP+ + proline | mitochondria | 1.5.1.2 | PYCR3 or PYCR2 or PYCR1 or LEFTY1 | - Closed in the default model.